A KEGG organism pathway
Organism: Aeromonas sp. ASNIH5 (Prokaryotes > Bacteria > other Gammaproteobacteria > Aeromonas)
Derived from the reference map by orthology, which does not show that the pathway is active here.
Only part of this genome's gene assignments is listed here.

[Reaction sequence 1 (genes listed for only part of it)]
1) Pyruvate => (S)-2-Acetolactate. (S)-2-Acetolactate + CO2 <=> 2 Pyruvate (R00226, EC 2.2.1.6). Catalysed by acetolactate synthase I/II/III large subunit: C2U30_13370, C2U30_18895; acetolactate synthase I/III small subunit: C2U30_18905; acetolactate synthase II small subunit: C2U30_13365.
2) (S)-2-Acetolactate => 3-Hydroxy-3-methyl-2-oxobutanoic acid. Reaction R05071.
3) 3-Hydroxy-3-methyl-2-oxobutanoic acid => (R)-2,3-Dihydroxy-3-methylbutanoate. Reaction R04440.
4) (R)-2,3-Dihydroxy-3-methylbutanoate => 3-Methyl-2-oxobutanoic acid. (R)-2,3-Dihydroxy-3-methylbutanoate <=> 3-Methyl-2-oxobutanoic acid + H2O (R04441, EC 4.2.1.9). Catalysed by dihydroxy-acid dehydratase: C2U30_13355.
5) 3-Methyl-2-oxobutanoic acid <=> L-Valine. L-Valine + 2-Oxoglutarate <=> 3-Methyl-2-oxobutanoic acid + L-Glutamate (R01214, EC 2.6.1.42). Catalysed by branched-chain amino acid aminotransferase: C2U30_13360.
6) New starting compound: 2-Oxobutanoate => (S)-2-Aceto-2-hydroxybutanoate. Pyruvate + 2-Oxobutanoate <=> (S)-2-Aceto-2-hydroxybutanoate + CO2 (R08648, EC 2.2.1.6). Catalysed by acetolactate synthase I/II/III large subunit: C2U30_13370, C2U30_18895; acetolactate synthase I/III small subunit: C2U30_18905; acetolactate synthase II small subunit: C2U30_13365.
7) (S)-2-Aceto-2-hydroxybutanoate => (R)-3-Hydroxy-3-methyl-2-oxopentanoate. Reaction R05069.
8) (R)-3-Hydroxy-3-methyl-2-oxopentanoate => (R)-2,3-Dihydroxy-3-methylpentanoate. Reaction R05068.
9) (R)-2,3-Dihydroxy-3-methylpentanoate => (S)-3-Methyl-2-oxopentanoic acid. (R)-2,3-Dihydroxy-3-methylpentanoate <=> (S)-3-Methyl-2-oxopentanoic acid + H2O (R05070, EC 4.2.1.9). Catalysed by dihydroxy-acid dehydratase: C2U30_13355.
10) (S)-3-Methyl-2-oxopentanoic acid <=> L-Isoleucine. L-Isoleucine + 2-Oxoglutarate <=> (S)-3-Methyl-2-oxopentanoic acid + L-Glutamate (R02199, EC 2.6.1.42). Catalysed by branched-chain amino acid aminotransferase: C2U30_13360.

[Reaction sequence 2 (genes listed for only part of it)]
1) 5-Phospho-alpha-D-ribose 1-diphosphate => 1-(5-Phospho-D-ribosyl)-ATP. Reaction R01071.
2) 1-(5-Phospho-D-ribosyl)-ATP => Phosphoribosyl-AMP. Reaction R04035.
3) Phosphoribosyl-AMP => 5-(5-Phospho-D-ribosylaminoformimino)-1-(5-phosphoribosyl)-imidazole-4-carboxamide. Reaction R04037.
4) 5-(5-Phospho-D-ribosylaminoformimino)-1-(5-phosphoribosyl)-imidazole-4-carboxamide <=> N-(5'-Phospho-D-1'-ribulosylformimino)-5-amino-1-(5''-phospho-D-ribosyl)-4-imidazolecarboxamide (R04640, EC 5.3.1.16). Catalysed by phosphoribosylformimino-5-aminoimidazole carboxamide ribotide isomerase: hisA (C2U30_03220).
5) N-(5'-Phospho-D-1'-ribulosylformimino)-5-amino-1-(5''-phospho-D-ribosyl)-4-imidazolecarboxamide => D-erythro-1-(Imidazol-4-yl)glycerol 3-phosphate. N-(5'-Phospho-D-1'-ribulosylformimino)-5-amino-1-(5''-phospho-D-ribosyl)-4-imidazolecarboxamide + L-Glutamine <=> D-erythro-1-(Imidazol-4-yl)glycerol 3-phosphate + 1-(5'-Phosphoribosyl)-5-amino-4-imidazolecarboxamide + L-Glutamate (R04558, EC 4.3.2.10). Catalysed by imidazole glycerol-phosphate synthase subunit HisF: hisF (C2U30_03240); imidazole glycerol-phosphate synthase subunit HisH: hisH (C2U30_03215).
6) D-erythro-1-(Imidazol-4-yl)glycerol 3-phosphate => 3-(Imidazol-4-yl)-2-oxopropyl phosphate. D-erythro-1-(Imidazol-4-yl)glycerol 3-phosphate <=> 3-(Imidazol-4-yl)-2-oxopropyl phosphate + H2O (R03457, EC 4.2.1.19). Catalysed by imidazoleglycerol-phosphate dehydratase / histidinol-phosphatase: C2U30_03210.
7) 3-(Imidazol-4-yl)-2-oxopropyl phosphate => L-Histidinol phosphate. L-Histidinol phosphate + 2-Oxoglutarate <=> 3-(Imidazol-4-yl)-2-oxopropyl phosphate + L-Glutamate (R03243, EC 2.6.1.9). Catalysed by histidinol-phosphate aminotransferase: C2U30_03205.
8) L-Histidinol phosphate => L-Histidinol. L-Histidinol phosphate + H2O <=> L-Histidinol + Orthophosphate (R03013, EC 3.1.3.15). Catalysed by imidazoleglycerol-phosphate dehydratase / histidinol-phosphatase: C2U30_03210.
9) L-Histidinol => L-Histidinal. L-Histidinol + NAD+ <=> L-Histidinal + NADH + H+ (R03012, EC 1.1.1.23). Catalysed by histidinol dehydrogenase: hisD (C2U30_03200).
10) L-Histidinal => L-Histidine. L-Histidinal + H2O + NAD+ <=> L-Histidine + NADH + H+ (R01163, EC 1.1.1.23). Catalysed by histidinol dehydrogenase: hisD.

[Reaction sequence 3 (genes listed for only part of it)]
1) Glycerone phosphate <=> D-Glyceraldehyde 3-phosphate. D-Glyceraldehyde 3-phosphate <=> Glycerone phosphate (R01015, EC 5.3.1.1). Catalysed by triosephosphate isomerase (TIM): C2U30_02150, C2U30_08450.
2) D-Glyceraldehyde 3-phosphate <=> 3-Phospho-D-glyceroyl phosphate. D-Glyceraldehyde 3-phosphate + Orthophosphate + NAD+ <=> 3-Phospho-D-glyceroyl phosphate + NADH + H+ (R01061, EC 1.2.1.12, 1.2.1.59). Catalysed by glyceraldehyde 3-phosphate dehydrogenase (phosphorylating): C2U30_08700, gap (C2U30_18435); glyceraldehyde-3-phosphate dehydrogenase (NAD(P)+) (phosphorylating): C2U30_09530. Alternatively: D-Glyceraldehyde 3-phosphate + Orthophosphate + NADP+ <=> 3-Phospho-D-glyceroyl phosphate + NADPH + H+ (R01063, EC 1.2.1.59). Catalysed by glyceraldehyde-3-phosphate dehydrogenase (NAD(P)+) (phosphorylating): C2U30_09530.
3) 3-Phospho-D-glyceroyl phosphate <=> 3-Phospho-D-glycerate. ATP + 3-Phospho-D-glycerate <=> ADP + 3-Phospho-D-glyceroyl phosphate (R01512, EC 2.7.2.3). Catalysed by phosphoglycerate kinase: pgk (C2U30_10660).
4) 3-Phospho-D-glycerate <=> 2-Phospho-D-glycerate. Reaction R01518.
5) 2-Phospho-D-glycerate <=> Phosphoenolpyruvate. Reaction R00658.
6) Phosphoenolpyruvate => Pyruvate. ATP + Pyruvate <=> ADP + Phosphoenolpyruvate (R00200, EC 2.7.1.40). Catalysed by pyruvate kinase: C2U30_21520, pyk (C2U30_22140).

[Reaction sequence 4 (genes listed for only part of it)]
1) L-Aspartate => 4-Phospho-L-aspartate. Reaction R00480.
2) 4-Phospho-L-aspartate => L-Aspartate 4-semialdehyde. Reaction R02291.
3) L-Aspartate 4-semialdehyde => (2S,4S)-4-Hydroxy-2,3,4,5-tetrahydrodipicolinate. Reaction R10147.
4) (2S,4S)-4-Hydroxy-2,3,4,5-tetrahydrodipicolinate => 2,3,4,5-Tetrahydrodipicolinate. Reaction R04198 or R04199.
5) 2,3,4,5-Tetrahydrodipicolinate => N-Succinyl-2-L-amino-6-oxoheptanedioate. Succinyl-CoA + 2,3,4,5-Tetrahydrodipicolinate + H2O <=> CoA + N-Succinyl-2-L-amino-6-oxoheptanedioate (R04365, EC 2.3.1.117). Catalysed by 2,3,4,5-tetrahydropyridine-2,6-dicarboxylate N-succinyltransferase: dapD (C2U30_20480).
6) N-Succinyl-2-L-amino-6-oxoheptanedioate => N-Succinyl-LL-2,6-diaminoheptanedioate. N-Succinyl-LL-2,6-diaminoheptanedioate + 2-Oxoglutarate <=> N-Succinyl-2-L-amino-6-oxoheptanedioate + L-Glutamate (R04475, EC 2.6.1.17). Catalysed by acetylornithine/N-succinyldiaminopimelate aminotransferase: C2U30_07865.
7) N-Succinyl-LL-2,6-diaminoheptanedioate => LL-2,6-Diaminoheptanedioate. N-Succinyl-LL-2,6-diaminoheptanedioate + H2O <=> Succinate + LL-2,6-Diaminoheptanedioate (R02734, EC 3.5.1.18). Catalysed by succinyl-diaminopimelate desuccinylase: dapE (C2U30_06645).
8) LL-2,6-Diaminoheptanedioate <=> meso-2,6-Diaminoheptanedioate (R02735, EC 5.1.1.7). Catalysed by diaminopimelate epimerase: C2U30_11945.
9) meso-2,6-Diaminoheptanedioate => L-Lysine. meso-2,6-Diaminoheptanedioate <=> L-Lysine + CO2 (R00451, EC 4.1.1.20). Catalysed by diaminopimelate decarboxylase: lysA (C2U30_11950).

[Reaction sequence 5 (genes listed for only part of it)]
1) Chorismate => Anthranilate. Chorismate + Ammonia <=> Anthranilate + Pyruvate + H2O (R00985, EC 4.1.3.27). Catalysed by anthranilate synthase component II: C2U30_21965. Alternatively: Chorismate + L-Glutamine <=> Anthranilate + Pyruvate + L-Glutamate (R00986, EC 4.1.3.27). Catalysed by anthranilate synthase component II: C2U30_21965.
2) Anthranilate => N-(5-Phospho-D-ribosyl)anthranilate. N-(5-Phospho-D-ribosyl)anthranilate + Diphosphate <=> Anthranilate + 5-Phospho-alpha-D-ribose 1-diphosphate (R01073, EC 2.4.2.18). Catalysed by anthranilate phosphoribosyltransferase: trpD (C2U30_21960).
3) N-(5-Phospho-D-ribosyl)anthranilate => 1-(2-Carboxyphenylamino)-1-deoxy-D-ribulose 5-phosphate. Reaction R03509.
4) 1-(2-Carboxyphenylamino)-1-deoxy-D-ribulose 5-phosphate => Indoleglycerol phosphate. Reaction R03508.
5) Indoleglycerol phosphate => L-Tryptophan. L-Serine + Indoleglycerol phosphate <=> L-Tryptophan + D-Glyceraldehyde 3-phosphate + H2O (R02722, EC 4.2.1.20). Catalysed by tryptophan synthase beta chain: trpB (C2U30_21950).

[Reaction sequence 6 (genes listed for only part of it)]
1) D-Fructose 6-phosphate + D-Glyceraldehyde 3-phosphate <=> D-Erythrose 4-phosphate + D-Xylulose 5-phosphate (R01067, EC 2.2.1.1). Catalysed by transketolase: tkt (C2U30_07525).
2) D-Erythrose 4-phosphate + D-Fructose 6-phosphate <=> Sedoheptulose 7-phosphate + D-Glyceraldehyde 3-phosphate. Sedoheptulose 7-phosphate + D-Glyceraldehyde 3-phosphate <=> D-Erythrose 4-phosphate + D-Fructose 6-phosphate (R08575, EC 2.2.1.2). Catalysed by transaldolase: tal (C2U30_07585).
3) Sedoheptulose 7-phosphate + D-Glyceraldehyde 3-phosphate <=> D-Ribose 5-phosphate + D-Xylulose 5-phosphate (R01641, EC 2.2.1.1). Catalysed by transketolase: tkt.
4) D-Xylulose 5-phosphate <=> D-Ribulose 5-phosphate. Reaction R01529.
5) D-Ribulose 5-phosphate <=> D-Ribose 5-phosphate. D-Ribose 5-phosphate <=> D-Ribulose 5-phosphate (R01056, EC 5.3.1.6). Catalysed by ribose 5-phosphate isomerase A: C2U30_00540.

[Reaction sequence 7]
1) Chorismate <=> Prephenate (R01715, EC 5.4.99.5). Catalysed by chorismate mutase / prephenate dehydratase: pheA (C2U30_20050); chorismate mutase / prephenate dehydrogenase: tyrA (C2U30_05785).
2) Prephenate => Phenylpyruvate. Prephenate <=> Phenylpyruvate + H2O + CO2 (R01373, EC 4.2.1.51). Catalysed by chorismate mutase / prephenate dehydratase: pheA.
3) Phenylpyruvate => L-Phenylalanine. L-Phenylalanine + 2-Oxoglutarate <=> Phenylpyruvate + L-Glutamate (R00694, EC 2.6.1.1, 2.6.1.57, 2.6.1.9). Catalysed by aspartate aminotransferase: C2U30_00240; histidinol-phosphate aminotransferase: C2U30_03205; aromatic-amino-acid transaminase: C2U30_18140.

[Reaction sequence 8]
1) Chorismate => Prephenate. Reaction R01715 (pheA, tyrA), as in step 1 of reaction sequence 7.
2) Prephenate => 3-(4-Hydroxyphenyl)pyruvate. Prephenate + NAD+ <=> 3-(4-Hydroxyphenyl)pyruvate + CO2 + NADH + H+ (R01728, EC 1.3.1.12). Catalysed by chorismate mutase / prephenate dehydrogenase: tyrA.
3) 3-(4-Hydroxyphenyl)pyruvate => L-Tyrosine. L-Tyrosine + 2-Oxoglutarate <=> 3-(4-Hydroxyphenyl)pyruvate + L-Glutamate (R00734, EC 2.6.1.1, 2.6.1.57, 2.6.1.9). Catalysed by aspartate aminotransferase: C2U30_00240; histidinol-phosphate aminotransferase: C2U30_03205; aromatic-amino-acid transaminase: C2U30_18140.

[Reaction sequence 9 (genes listed for only part of it)]
1) L-Glutamate => N-Acetyl-L-glutamate. Reaction R00259.
2) N-Acetyl-L-glutamate => N-Acetyl-L-glutamate 5-phosphate. ATP + N-Acetyl-L-glutamate <=> ADP + N-Acetyl-L-glutamate 5-phosphate (R02649, EC 2.7.2.8). Catalysed by acetylglutamate kinase: argB (C2U30_10820).
3) N-Acetyl-L-glutamate 5-phosphate => N-Acetyl-L-glutamate 5-semialdehyde. Reaction R03443.
4) N-Acetyl-L-glutamate 5-semialdehyde => N-Acetylornithine. N-Acetylornithine + 2-Oxoglutarate <=> N-Acetyl-L-glutamate 5-semialdehyde + L-Glutamate (R02283, EC 2.6.1.11). Catalysed by acetylornithine/N-succinyldiaminopimelate aminotransferase: C2U30_07865.
5) N-Acetylornithine => L-Ornithine. N-Acetylornithine + H2O <=> Acetate + L-Ornithine (R00669, EC 3.5.1.16). Catalysed by acetylornithine deacetylase: C2U30_10830.

[Reaction sequence 10]
1) Carbamoyl phosphate + L-Ornithine => L-Citrulline. Carbamoyl phosphate + L-Ornithine <=> Orthophosphate + L-Citrulline (R01398, EC 2.1.3.3). Catalysed by ornithine carbamoyltransferase: C2U30_10815.
2) L-Citrulline + L-Aspartate => N-(L-Arginino)succinate. ATP + L-Citrulline + L-Aspartate <=> AMP + Diphosphate + N-(L-Arginino)succinate (R01954, EC 6.3.4.5). Catalysed by argininosuccinate synthase: C2U30_10810.
3) N-(L-Arginino)succinate => L-Arginine + Fumarate. N-(L-Arginino)succinate <=> Fumarate + L-Arginine (R01086, EC 4.3.2.1). Catalysed by argininosuccinate lyase: C2U30_10805.

[Reaction sequence 11]
1) L-Serine => O-Acetyl-L-serine. L-Serine + Acetyl-CoA <=> O-Acetyl-L-serine + CoA (R00586, EC 2.3.1.30). Catalysed by serine O-acetyltransferase: C2U30_15235.
2) O-Acetyl-L-serine + Hydrogen sulfide => L-Cysteine. O-Acetyl-L-serine + Hydrogen sulfide <=> L-Cysteine + Acetate (R00897, EC 2.5.1.47). Catalysed by cysteine synthase: cysK (C2U30_21295).

[Reaction sequence 12 (genes listed for only part of it)]
1) Oxaloacetate + Acetyl-CoA => Citrate. Citrate + CoA <=> Acetyl-CoA + H2O + Oxaloacetate (R00351, EC 2.3.3.1). Catalysed by citrate synthase: gltA (C2U30_04420).
2) Citrate => Isocitrate. Citrate <=> cis-Aconitate + H2O (R01325, EC 4.2.1.3). Catalysed by aconitate hydratase 2 / 2-methylisocitrate dehydratase: acnB (C2U30_17040). Then: Isocitrate <=> cis-Aconitate + H2O (R01900, EC 4.2.1.3). Catalysed by aconitate hydratase 2 / 2-methylisocitrate dehydratase: acnB. Alternatively: Citrate <=> Isocitrate (R01324, EC 4.2.1.3). Catalysed by aconitate hydratase 2 / 2-methylisocitrate dehydratase: acnB.
3) Isocitrate => 2-Oxoglutarate. Reaction R01899 then R00268 or R00267 or R00709.

[Reaction sequence 13 (genes listed for only part of it)]
1) Pyruvate => (R)-2-Methylmalate. Reaction R07399.
2) (R)-2-Methylmalate => 2-Methylmaleate. (R)-2-Methylmalate <=> 2-Methylmaleate + H2O (R03896, EC 4.2.1.35). Catalysed by 3-isopropylmalate/(R)-2-methylmalate dehydratase large subunit: leuC (C2U30_18860); 3-isopropylmalate/(R)-2-methylmalate dehydratase small subunit: leuD (C2U30_18855).
3) 2-Methylmaleate => D-erythro-3-Methylmalate. 2-Methylmaleate + H2O <=> D-erythro-3-Methylmalate (R03898, EC 4.2.1.35). Catalysed by 3-isopropylmalate/(R)-2-methylmalate dehydratase large subunit: leuC; 3-isopropylmalate/(R)-2-methylmalate dehydratase small subunit: leuD.
4) D-erythro-3-Methylmalate => 2-Oxobutanoate. 2-Oxobutanoate + CO2 + NADH + H+ <=> D-erythro-3-Methylmalate + NAD+ (R00994, EC 1.1.1.85). Catalysed by 3-isopropylmalate dehydrogenase: leuB (C2U30_18865).

[Reaction sequence 14 (genes listed for only part of it)]
1) 3-Phospho-D-glycerate <=> 3-Phosphonooxypyruvate. Reaction R01513.
2) 3-Phosphonooxypyruvate <=> O-Phospho-L-serine. O-Phospho-L-serine + 2-Oxoglutarate <=> 3-Phosphonooxypyruvate + L-Glutamate (R04173, EC 2.6.1.52). Catalysed by phosphoserine aminotransferase: C2U30_04620.
3) O-Phospho-L-serine => L-Serine. O-Phospho-L-serine + H2O <=> L-Serine + Orthophosphate (R00582, EC 3.1.3.3). Catalysed by phosphoserine phosphatase: serB (C2U30_17430).

[Further reactions]
* O-Succinyl-L-homoserine => L-Cystathionine. O-Succinyl-L-homoserine + L-Cysteine <=> L-Cystathionine + Succinate (R03260, EC 2.5.1.48). Catalysed by cystathionine gamma-synthase: metB (C2U30_10900).
* L-Cystathionine => L-Homocysteine. L-Cystathionine + H2O <=> L-Homocysteine + Ammonia + Pyruvate (R01286, EC 4.4.1.13). Catalysed by cysteine-S-conjugate beta-lyase: C2U30_07440.
* N-Acetyl-L-citrulline => L-Citrulline. N-Acetyl-L-citrulline + H2O <=> Acetate + L-Citrulline (R09107, EC 3.5.1.16). Catalysed by acetylornithine deacetylase: C2U30_10830.
* Phosphoenolpyruvate + D-Erythrose 4-phosphate => 2-Dehydro-3-deoxy-D-arabino-heptonate 7-phosphate. Phosphoenolpyruvate + D-Erythrose 4-phosphate + H2O <=> 2-Dehydro-3-deoxy-D-arabino-heptonate 7-phosphate + Orthophosphate (R01826, EC 2.5.1.54). Catalysed by 3-deoxy-7-phosphoheptulonate synthase: C2U30_00525, C2U30_21615.
* 3-Dehydroquinate => 3-Dehydroshikimate. 3-Dehydroquinate <=> 3-Dehydroshikimate + H2O (R03084, EC 4.2.1.10). Catalysed by 3-dehydroquinate dehydratase II: aroQ (C2U30_08615).
* Shikimate 3-phosphate => 5-O-(1-Carboxyvinyl)-3-phosphoshikimate. Phosphoenolpyruvate + Shikimate 3-phosphate <=> Orthophosphate + 5-O-(1-Carboxyvinyl)-3-phosphoshikimate (R03460, EC 2.5.1.19). Catalysed by 3-phosphoshikimate 1-carboxyvinyltransferase: aroA (C2U30_04615).
* L-Threonine => 2-Oxobutanoate. L-Threonine <=> 2-Oxobutanoate + Ammonia (R00996, EC 4.3.1.19). Catalysed by threonine dehydratase: ilvA (C2U30_13350).
* O-Phospho-L-homoserine => L-Threonine. O-Phospho-L-homoserine + H2O <=> L-Threonine + Orthophosphate (R01466, EC 4.2.3.1). Catalysed by threonine synthase: C2U30_10730.
* D-Fructose 6-phosphate <=> D-Fructose 1,6-bisphosphate. ATP + D-Fructose 6-phosphate <=> ADP + D-Fructose 1,6-bisphosphate (R00756, EC 2.7.1.11). Catalysed by 6-phosphofructokinase 1: pfkA (C2U30_02145).
* L-Glutamate => L-Glutamyl 5-phosphate. ATP + L-Glutamate <=> ADP + L-Glutamyl 5-phosphate (R00239, EC 2.7.2.11). Catalysed by glutamate 5-kinase: C2U30_08890.
* Prephenate => L-Arogenate. Oxaloacetate + L-Arogenate <=> L-Aspartate + Prephenate (R01731, EC 2.6.1.57). Catalysed by aromatic-amino-acid transaminase: C2U30_18140.
* L-Arogenate => L-Phenylalanine. L-Arogenate <=> L-Phenylalanine + H2O + CO2 (R00691, EC 4.2.1.51). Catalysed by chorismate mutase / prephenate dehydratase: pheA.
* 3-Methyl-2-oxobutanoic acid => alpha-Isopropylmalate. alpha-Isopropylmalate + CoA <=> Acetyl-CoA + 3-Methyl-2-oxobutanoic acid + H2O (R01213, EC 2.3.3.13). Catalysed by 2-isopropylmalate synthase: leuA (C2U30_00570), C2U30_18870.
* alpha-Isopropylmalate => (2R,3S)-3-Isopropylmalate. (2R,3S)-3-Isopropylmalate <=> alpha-Isopropylmalate (R10170, EC 4.2.1.33). Catalysed by 3-isopropylmalate/(R)-2-methylmalate dehydratase large subunit: leuC; 3-isopropylmalate/(R)-2-methylmalate dehydratase small subunit: leuD.
* (2R,3S)-3-Isopropylmalate => 4-Methyl-2-oxopentanoate. (2R,3S)-3-Isopropylmalate + NAD+ <=> 4-Methyl-2-oxopentanoate + CO2 + NADH + H+ (R10052, EC 1.1.1.85). Catalysed by 3-isopropylmalate dehydrogenase: leuB.
* L-Aspartate <=> Oxaloacetate. L-Aspartate + 2-Oxoglutarate <=> Oxaloacetate + L-Glutamate (R00355, EC 2.6.1.1). Catalysed by aspartate aminotransferase: C2U30_00240.
* L-Aspartate => L-Asparagine. ATP + L-Aspartate + Ammonia <=> AMP + Diphosphate + L-Asparagine (R00483, EC 6.3.1.1). Catalysed by aspartate--ammonia ligase: C2U30_12860.
* L-Aspartate => L-Asparagine. ATP + L-Aspartate + L-Glutamine + H2O <=> AMP + Diphosphate + L-Asparagine + L-Glutamate (R00578, EC 6.3.5.4). Catalysed by asparagine synthase (glutamine-hydrolysing): asnB (C2U30_00900).
* L-Glutamate => L-Glutamine. ATP + L-Glutamate + Ammonia <=> ADP + Orthophosphate + L-Glutamine (R00253, EC 6.3.1.2). Catalysed by glutamine synthetase: C2U30_13235, glnA (C2U30_15655).
* L-Glutamine => L-Glutamate. 2 L-Glutamate + NADP+ <=> L-Glutamine + 2-Oxoglutarate + NADPH + H+ (R00114, EC 1.4.1.13). Catalysed by glutamate synthase (NADPH) large chain: C2U30_00650; glutamate synthase (NADPH) small chain: C2U30_00645.
* Glycine <=> L-Serine. 5,10-Methylenetetrahydrofolate + Glycine + H2O <=> Tetrahydrofolate + L-Serine (R00945, EC 2.1.2.1). Catalysed by glycine hydroxymethyltransferase: glyA (C2U30_08580).
* L-Serine => Pyruvate. L-Serine <=> Pyruvate + Ammonia (R00220, EC 4.3.1.17, 4.3.1.19). Catalysed by L-serine dehydratase: C2U30_03420; threonine dehydratase: ilvA.
* 2-Oxoglutarate <=> L-Glutamate. L-Alanine + 2-Oxoglutarate <=> Pyruvate + L-Glutamate (R00258, EC 2.6.1.2). Catalysed by alanine-synthesizing transaminase: C2U30_05330.
* O-Phospho-L-serine => L-Cysteine. O-Phospho-L-serine + Hydrogen sulfide <=> L-Cysteine + Orthophosphate (R07274, EC 2.5.1.47). Catalysed by cysteine synthase: cysK.
* L-Histidinol => L-Histidine. L-Histidinol + 2 NAD+ + H2O <=> L-Histidine + 2 NADH + 2 H+ (R01158, EC 1.1.1.23). Catalysed by histidinol dehydrogenase: hisD.
* L-Leucine <=> 4-Methyl-2-oxopentanoate. L-Leucine + 2-Oxoglutarate <=> 4-Methyl-2-oxopentanoate + L-Glutamate (R01090, EC 2.6.1.42). Catalysed by branched-chain amino acid aminotransferase: C2U30_13360.

The pathway described above: Biosynthesis of amino acids - Aeromonas sp. ASNIH5
KEGG pathway aes01230
Class: Pathway map

[Modules complete in this genome]
* Valine/isoleucine biosynthesis, pyruvate => valine / 2-oxobutanoate => isoleucine (M00019)
* Cysteine biosynthesis, serine => cysteine (M00021)
* Shikimate pathway, phosphoenolpyruvate + erythrose-4P => chorismate (M00022)
* Tryptophan biosynthesis, chorismate => tryptophan (M00023)
* Phenylalanine biosynthesis, chorismate => phenylpyruvate => phenylalanine (M00024)
* Tyrosine biosynthesis, chorismate => HPP => tyrosine (M00025)
* Histidine biosynthesis, PRPP => histidine (M00026)
* Ornithine biosynthesis, glutamate => ornithine (M00028)
* Citrate cycle, first carbon oxidation, oxaloacetate => 2-oxoglutarate (M00010)
* Glycolysis, core module involving three-carbon compounds (M00002)
* Pentose phosphate pathway, non-oxidative phase, fructose-6P => ribose-5P (M00007)
* Proline biosynthesis, glutamate => proline (M00015)
* Lysine biosynthesis, succinyl-DAP pathway, aspartate => lysine (M00016)
* Isoleucine biosynthesis, threonine => 2-oxobutanoate => isoleucine (M00570)
* Leucine biosynthesis, 2-oxoisovalerate => 2-oxoisocaproate (M00432)
* Arginine biosynthesis, ornithine => arginine (M00844)
